KEGGModel (opencobra/cobratoolbox): Nitrotoluene degradation
Organism: an organism or community that the file does not name
38 reactions.
The model file names no subsystems; reactions are grouped by the subsystem or pathway that their identifiers have in BiGG, VMH, KEGG or MetaCyc, so a group may be only a fragment of its pathway.

reaction | equation | compartment | EC | gene rule | PMID
rxn07804 | 2 H+ + 2 Nicotinamide adenine dinucleotide phosphate - reduced + Trinitrotoluene <=> H2O + 2 Nicotinamide adenine dinucleotide phosphate + 4-Hydroxylamino-2,6-dinitrotoluene | cytosol | - | - | -
rxn07805 | 2 H+ + 2 Nicotinamide adenine dinucleotide phosphate - reduced + 4-Hydroxylamino-2,6-dinitrotoluene <=> H2O + 2 Nicotinamide adenine dinucleotide phosphate + 2,4-Dihydroxylamino-6-nitrotoluene | cytosol | - | - | -
rxn07806 | H+ + Nicotinamide adenine dinucleotide phosphate - reduced + 2,4-Dihydroxylamino-6-nitrotoluene <=> H2O + Nicotinamide adenine dinucleotide phosphate + 4-Amino-2-hydroxylamino-6-nitrotoluene | cytosol | - | - | -
rxn07837 | 2 H+ + 2 Nicotinamide adenine dinucleotide - reduced + 4-Amino-2,6-dinitrotoluene <=> H2O + 2 Nicotinamide adenine dinucleotide + 4-Amino-2-hydroxylamino-6-nitrotoluene | cytosol | - | - | -
rxn07839 | 4-Amino-2-hydroxylamino-6-nitrotoluene <=> 2,4-Diamino-6-nitrotoluene | cytosol | - | - | -
rxn07817 | 2,4-Diamino-6-nitrotoluene <=> 2,4,6-Triaminotoluene | cytosol | - | - | -
rxn07820 | 2,6-Diamino-4-nitrotoluene <=> 2,4,6-Triaminotoluene | cytosol | - | - | -
rxn07825 | 2,4-Diamino-6-hydroxylaminotoluene <=> 2,4,6-Triaminotoluene | cytosol | - | - | -
rxn07830 | 2,4,6-Triaminotoluene <=> 2-Methylphloroglucinol | cytosol | - | - | -
rxn07831 | 2-Methylphloroglucinol <=> P-Cresol | cytosol | - | - | -
rxn07824 | 2,4-Diamino-6-nitrotoluene <=> 2,4-Diamino-6-hydroxylaminotoluene | cytosol | - | - | -
acetyl-CoA:2,4-diamino-6-nitrotoluene N-acetyltransferase | Acetyl-CoA + 2,4-Diamino-6-nitrotoluene <=> Coenzyme A + 4-Acetamido-2-amino-6-nitrotoluene | cytosol | - | - | -
rxn07835 | 3 H+ + 3 Nicotinamide adenine dinucleotide - reduced + 2-Amino-4,6-dinitrotoluene <=> 2 H2O + 3 Nicotinamide adenine dinucleotide + 2,4-Diamino-6-nitrotoluene | cytosol | - | - | -
rxn07836 | 3 H+ + 3 Nicotinamide adenine dinucleotide - reduced + 4-Amino-2,6-dinitrotoluene <=> 2 H2O + 3 Nicotinamide adenine dinucleotide + 2,4-Diamino-6-nitrotoluene | cytosol | - | - | -
rxn07838 | 2,4-Dihydroxylamino-6-nitrotoluene <=> 4-Amino-6-hydroxylamino-3-methyl-2-nitrophenol | cytosol | - | - | -
rxn07807 | 2 H+ + 2 Nicotinamide adenine dinucleotide - reduced + Trinitrotoluene <=> H2O + 2 Nicotinamide adenine dinucleotide + 4-Hydroxylamino-2,6-dinitrotoluene | cytosol | - | - | -
rxn07808 | H+ + Nicotinamide adenine dinucleotide - reduced + 4-Hydroxylamino-2,6-dinitrotoluene <=> H2O + Nicotinamide adenine dinucleotide + 4-Amino-2,6-dinitrotoluene | cytosol | - | - | -
rxn07809 | H+ + Nicotinamide adenine dinucleotide phosphate - reduced + 4-Hydroxylamino-2,6-dinitrotoluene <=> H2O + Nicotinamide adenine dinucleotide phosphate + 4-Amino-2,6-dinitrotoluene | cytosol | - | - | -
rxn11690 | O2 + 4 4-Hydroxylamino-2,6-dinitrotoluene <=> 4 H2O + 2 2,2',6,6'-Tetranitro-4,4'-azoxytoluene | cytosol | - | - | -
rxn11691 | O2 + 2 4-Hydroxylamino-2,6-dinitrotoluene + 2 2-Hydroxylamino-4,6-dinitrotoluene <=> 4 H2O + 2 2,4',6,6'-Tetranitro-2',4-azoxytoluene | cytosol | - | - | -
rxn07832 | 2 H+ + 2 Nicotinamide adenine dinucleotide - reduced + Trinitrotoluene <=> H2O + 2 Nicotinamide adenine dinucleotide + 2-Hydroxylamino-4,6-dinitrotoluene | cytosol | - | - | -
rxn11692 | O2 + 4 2-Hydroxylamino-4,6-dinitrotoluene <=> 4 H2O + 2 4,4',6,6'-Tetranitro-2,2'-azoxytoluene | cytosol | - | - | -
rxn07833 | H+ + Nicotinamide adenine dinucleotide - reduced + 2-Hydroxylamino-4,6-dinitrotoluene <=> H2O + Nicotinamide adenine dinucleotide + 2-Amino-4,6-dinitrotoluene | cytosol | - | - | -
rxn07823 | 2-Amino-4,6-dinitrotoluene <=> 2-Amino-4-nitrotoluene | cytosol | - | - | -
R09230 | 3 H+ + 3 Nicotinamide adenine dinucleotide - reduced + 2-Amino-4-nitrotoluene <=> 2 H2O + 3 Nicotinamide adenine dinucleotide + 2,4-Diaminotoluene | cytosol | - | - | -
R09235 | 3 H+ + 3 Nicotinamide adenine dinucleotide - reduced + 4-Amino-2-nitrotoluene <=> 2 H2O + 3 Nicotinamide adenine dinucleotide + 2,4-Diaminotoluene | cytosol | - | - | -
R09240 | 3 H+ + 3 Nicotinamide adenine dinucleotide phosphate - reduced + 2-Amino-4-nitrotoluene <=> 2 H2O + 3 Nicotinamide adenine dinucleotide phosphate + 2,4-Diaminotoluene | cytosol | - | - | -
R09243 | 3 H+ + 3 Nicotinamide adenine dinucleotide phosphate - reduced + 4-Amino-2-nitrotoluene <=> 2 H2O + 3 Nicotinamide adenine dinucleotide phosphate + 2,4-Diaminotoluene | cytosol | - | - | -
R09231 | 3 H+ + 3 Nicotinamide adenine dinucleotide - reduced + 2,4-DNT <=> 2 H2O + 3 Nicotinamide adenine dinucleotide + 2-Amino-4-nitrotoluene | cytosol | - | - | -
R09241 | 3 H+ + 3 Nicotinamide adenine dinucleotide phosphate - reduced + 2,4-DNT <=> 2 H2O + 3 Nicotinamide adenine dinucleotide phosphate + 2-Amino-4-nitrotoluene | cytosol | - | - | -
rxn07834 | 3 H+ + 3 Nicotinamide adenine dinucleotide - reduced + 2-Amino-4,6-dinitrotoluene <=> 2 H2O + 3 Nicotinamide adenine dinucleotide + 2,6-Diamino-4-nitrotoluene | cytosol | - | - | -
R09232 | 3 H+ + 3 Nicotinamide adenine dinucleotide - reduced + 2,4-DNT <=> 2 H2O + 3 Nicotinamide adenine dinucleotide + 4-Amino-2-nitrotoluene | cytosol | - | - | -
R09242 | 3 H+ + 3 Nicotinamide adenine dinucleotide phosphate - reduced + 2,4-DNT <=> 2 H2O + 3 Nicotinamide adenine dinucleotide phosphate + 4-Amino-2-nitrotoluene | cytosol | - | - | -
R09233 | O2 + H+ + Nicotinamide adenine dinucleotide - reduced + 2,4-DNT <=> Nicotinamide adenine dinucleotide + no2 + 4-Methyl-5-nitrocatechol | cytosol | - | - | -
R09234 | O2 + H+ + Nicotinamide adenine dinucleotide phosphate - reduced + 4-Methyl-5-nitrocatechol <=> H2O + no2 + Nicotinamide adenine dinucleotide phosphate + 2-Hydroxy-5-methyl-1,4-benzoquinone | cytosol | - | - | -
R09236 | H+ + Nicotinamide adenine dinucleotide - reduced + 2-Hydroxy-5-methyl-1,4-benzoquinone <=> Nicotinamide adenine dinucleotide + 2,4,5-THT | cytosol | - | - | -
R09237 | O2 + 2,4,5-THT <=> 2,4-dihydroxy-5-methyl-6-oxohexa-2,4-dienoate | cytosol | - | - | -
R09238 | H2O + 2,4-dihydroxy-5-methyl-6-oxohexa-2,4-dienoate <=> pyr + (2S)-2-methyl-3-oxopropanoate | cytosol | - | - | -